Generated by homology with MetaCyc database (JunGeng/Microbiota-D3): anhydromuropeptides recycling I
Organism: Coprococcus eutactus ATCC 27759
6 reactions and 6 genes.

1. beta-N-acetylhexosaminidase;glcNAc-1,6-anhMurNAcaminidase (RXN0-5226), EC 3.2.1.52
   N-acetyl-beta-D-glucosamine-1,6-anhydro-N-acetyl-beta-D-muramate + H2O -> 1,6-anhydro-N-acetyl-beta-muramate + N-acetyl-beta-D-glucosamine  (system)
   Genes: NQ536_RS01205 [WP_004852015.1]

2. phosphoglucosamine mutase (5.4.2.10-RXN), EC 5.4.2.10
   D-Glucosamine phosphate <-> alpha-D-glucosamine 1-phosphate  (system)
   Genes: glmM [WP_004849629.1]

3. glucosamine-1-phosphate N-acetyltransferase;glucosamine-1-phosphate acetyltransferase (2.3.1.157-RXN), EC 2.3.1.157
   acetyl-CoA + alpha-D-glucosamine 1-phosphate -> CoA + N-acetyl-alpha-D-glucosamine 1-phosphate + H+  (system)
   Genes: NQ536_RS11520 [WP_004853332.1]

4. UDP-N-acetylglucosamine pyrophosphorylase;N-acetylglucosamine-1-phosphate uridylyltransferase;N-acetylglucosamine-1-phosphate uridyltransferase;UDP-N-acetylglucosamine diphosphorylase (NAG1P-URIDYLTRANS-RXN), EC 2.7.7.23
   N-acetyl-alpha-D-glucosamine 1-phosphate + H+ + UTP -> diphosphate + UDP-N-acetyl-alpha-D-glucosamine  (system)
   Genes: NQ536_RS03985 [WP_004849755.1] or NQ536_RS11520 [WP_004853332.1]

5. UDP-N-acetylglucosamine 1-carboxyvinyltransferase;UDP-N-acetylglucosamine enolpyruvyl transferase (UDPNACETYLGLUCOSAMENOLPYRTRANS-RXN), EC 2.5.1.7
   phosphoenolpyruvate + UDP-N-acetyl-alpha-D-glucosamine -> phosphate + UDP-N-acetyl-alpha-D-glucosamine-enolpyruvate  (system)
   Genes: NQ536_RS13050 [WP_004852496.1]

6. UDP-N-acetylenolpyruvylglucosamine reductase;UDP-N-acetylenolpyruvoylglucosamine reductase (UDPNACETYLMURAMATEDEHYDROG-RXN), EC 1.3.1.98
   NADPH + H+ + UDP-N-acetyl-alpha-D-glucosamine-enolpyruvate -> NADP+ + UDP-N-acetyl-alpha-D-muramate  (system)
   Genes: murB [WP_004849578.1]